A KEGG organism pathway
Organism: Helicobacter winghamensis (Prokaryotes > Bacteria > Campylobacterota > Helicobacter)
Genes are placed on KEGG's reference pathway by orthology. The organism may not use every step.

Reaction sequence 1:
Step 1: D-Fructose 6-phosphate => D-Glucosamine 6-phosphate. L-Glutamine + D-Fructose 6-phosphate <=> L-Glutamate + D-Glucosamine 6-phosphate (R00768, EC 2.6.1.16). Catalysed by glutamine---fructose-6-phosphate transaminase (isomerizing): glmS (A0Z60_08105).
Step 2: D-Glucosamine 6-phosphate => alpha-D-Glucosamine 1-phosphate. alpha-D-Glucosamine 1-phosphate <=> D-Glucosamine 6-phosphate (R02060, EC 5.4.2.10). Catalysed by phosphoglucosamine mutase: A0Z60_08120.
Step 3: alpha-D-Glucosamine 1-phosphate => N-Acetyl-alpha-D-glucosamine 1-phosphate. Acetyl-CoA + alpha-D-Glucosamine 1-phosphate <=> CoA + N-Acetyl-alpha-D-glucosamine 1-phosphate (R05332, EC 2.3.1.157). Catalysed by bifunctional UDP-N-acetylglucosamine pyrophosphorylase / glucosamine-1-phosphate N-acetyltransferase: glmU (A0Z60_02995).
Step 4: N-Acetyl-alpha-D-glucosamine 1-phosphate => UDP-N-acetyl-alpha-D-glucosamine. UTP + N-Acetyl-alpha-D-glucosamine 1-phosphate <=> Diphosphate + UDP-N-acetyl-alpha-D-glucosamine (R00416, EC 2.7.7.23). Catalysed by bifunctional UDP-N-acetylglucosamine pyrophosphorylase / glucosamine-1-phosphate N-acetyltransferase: glmU.
Step 5: UDP-N-acetyl-alpha-D-glucosamine => UDP-N-acetyl-3-(1-carboxyvinyl)-D-glucosamine. Phosphoenolpyruvate + UDP-N-acetyl-alpha-D-glucosamine <=> UDP-N-acetyl-3-(1-carboxyvinyl)-D-glucosamine + Orthophosphate (R00660, EC 2.5.1.7). Catalysed by UDP-N-acetylglucosamine 1-carboxyvinyltransferase: murA (A0Z60_05470).
Step 6: UDP-N-acetyl-3-(1-carboxyvinyl)-D-glucosamine => UDP-N-acetylmuramate. UDP-N-acetylmuramate + NAD+ <=> UDP-N-acetyl-3-(1-carboxyvinyl)-D-glucosamine + NADH + H+ (R03191, EC 1.3.1.98). Catalysed by UDP-N-acetylmuramate dehydrogenase: A0Z60_08475. Alternatively: UDP-N-acetylmuramate + NADP+ <=> UDP-N-acetyl-3-(1-carboxyvinyl)-D-glucosamine + NADPH + H+ (R03192, EC 1.3.1.98). Catalysed by UDP-N-acetylmuramate dehydrogenase: A0Z60_08475.

Reaction sequence 2:
Step 1: Sedoheptulose 7-phosphate <=> D-glycero-beta-D-manno-Heptose 7-phosphate (R05645, EC 5.3.1.28). Catalysed by D-sedoheptulose 7-phosphate isomerase: gmhA (A0Z60_01235), A0Z60_06600.
Step 2: D-glycero-beta-D-manno-Heptose 7-phosphate => D-glycero-beta-D-manno-Heptose 1,7-bisphosphate. ATP + D-glycero-beta-D-manno-Heptose 7-phosphate <=> ADP + D-glycero-beta-D-manno-Heptose 1,7-bisphosphate (R05646, EC 2.7.1.167). Catalysed by D-beta-D-heptose 7-phosphate kinase / D-beta-D-heptose 1-phosphate adenosyltransferase: rfaE1 (A0Z60_01230).
Step 3: D-glycero-beta-D-manno-Heptose 1,7-bisphosphate => D-glycero-beta-D-manno-Heptose 1-phosphate. D-glycero-beta-D-manno-Heptose 1,7-bisphosphate + H2O <=> D-glycero-beta-D-manno-Heptose 1-phosphate + Orthophosphate (R05647, EC 3.1.3.82). Catalysed by D-glycero-D-manno-heptose 1,7-bisphosphate phosphatase: A0Z60_00855.
Step 4: D-glycero-beta-D-manno-Heptose 1-phosphate => ADP-D-glycero-beta-D-manno-heptose. ATP + D-glycero-beta-D-manno-Heptose 1-phosphate <=> Diphosphate + ADP-D-glycero-beta-D-manno-heptose (R05644, EC 2.7.7.70). Catalysed by D-beta-D-heptose 7-phosphate kinase / D-beta-D-heptose 1-phosphate adenosyltransferase: rfaE1.
Step 5: ADP-D-glycero-beta-D-manno-heptose <=> ADP-L-glycero-beta-D-manno-heptose (R05176, EC 5.1.3.20). Catalysed by ADP-L-glycero-D-manno-heptose 6-epimerase: rfaD (A0Z60_01225).

Reaction sequence 3:
Step 1: D-Ribulose 5-phosphate => D-Arabinose 5-phosphate. D-Arabinose 5-phosphate <=> D-Ribulose 5-phosphate (R01530, EC 5.3.1.13). Catalysed by arabinose-5-phosphate isomerase: A0Z60_05890.
Step 2: D-Arabinose 5-phosphate => 3-Deoxy-D-manno-octulosonate 8-phosphate. 3-Deoxy-D-manno-octulosonate 8-phosphate + Orthophosphate <=> Phosphoenolpyruvate + D-Arabinose 5-phosphate + H2O (R03254, EC 2.5.1.55). Catalysed by 2-dehydro-3-deoxyphosphooctonate aldolase (KDO 8-P synthase): kdsA (A0Z60_05355).
Step 3: 3-Deoxy-D-manno-octulosonate 8-phosphate => 3-Deoxy-D-manno-octulosonate. 3-Deoxy-D-manno-octulosonate 8-phosphate + H2O <=> 3-Deoxy-D-manno-octulosonate + Orthophosphate (R03350, EC 3.1.3.45). Catalysed by 3-deoxy-D-manno-octulosonate 8-phosphate phosphatase (KDO 8-P phosphatase): A0Z60_08170.
Step 4: 3-Deoxy-D-manno-octulosonate => CMP-3-deoxy-D-manno-octulosonate. CTP + 3-Deoxy-D-manno-octulosonate <=> Diphosphate + CMP-3-deoxy-D-manno-octulosonate (R03351, EC 2.7.7.38). Catalysed by 3-deoxy-manno-octulosonate cytidylyltransferase (CMP-KDO synthetase): kdsB (A0Z60_03760).

Reaction sequence 4:
Step 1: UDP-glucose => UDP-glucuronate. UDP-glucose + H2O + 2 NAD+ <=> UDP-glucuronate + 2 NADH + 2 H+ (R00286, EC 1.1.1.22). Catalysed by UDPglucose 6-dehydrogenase: A0Z60_02855.
Step 2: UDP-glucuronate <=> UDP-D-galacturonate (R01385, EC 5.1.3.6). Catalysed by UDP-glucuronate 4-epimerase: A0Z60_04955.

Reaction sequence 5 (genes listed for only part of it):
Step 1: UDP-N-acetyl-alpha-D-glucosamine => UDP-2-acetamido-2,6-dideoxy-beta-L-arabino-hexos-4-ulose. UDP-N-acetyl-alpha-D-glucosamine <=> UDP-2-acetamido-2,6-dideoxy-beta-L-arabino-hexos-4-ulose + H2O (R09697, EC 4.2.1.115). Catalysed by UDP-N-acetylglucosamine 4,6-dehydratase: pseB (A0Z60_00225).
Step 2: UDP-2-acetamido-2,6-dideoxy-beta-L-arabino-hexos-4-ulose => UDP-4-amino-4,6-dideoxy-N-acetyl-beta-L-altrosamine. Reaction R09825. No gene is listed for this step.
Step 3: UDP-4-amino-4,6-dideoxy-N-acetyl-beta-L-altrosamine => UDP-2,4-bis(acetamido)-2,4,6-trideoxy-beta-L-altropyranose. UDP-4-amino-4,6-dideoxy-N-acetyl-beta-L-altrosamine + Acetyl-CoA <=> UDP-2,4-bis(acetamido)-2,4,6-trideoxy-beta-L-altropyranose + CoA (R09842, EC 2.3.1.202). Catalysed by UDP-4-amino-4,6-dideoxy-N-acetyl-beta-L-altrosamine N-acetyltransferase: pseH (A0Z60_06265).
Step 4: UDP-2,4-bis(acetamido)-2,4,6-trideoxy-beta-L-altropyranose => 2,4-Bis(acetamido)-2,4,6-trideoxy-beta-L-altropyranose. UDP-2,4-bis(acetamido)-2,4,6-trideoxy-beta-L-altropyranose + H2O <=> 2,4-Bis(acetamido)-2,4,6-trideoxy-beta-L-altropyranose + UDP (R09834, EC 3.6.1.57). Catalysed by UDP-2,4-diacetamido-2,4,6-trideoxy-beta-L-altropyranose hydrolase: A0Z60_03730.
Step 5: 2,4-Bis(acetamido)-2,4,6-trideoxy-beta-L-altropyranose => Pseudaminic acid. 2,4-Bis(acetamido)-2,4,6-trideoxy-beta-L-altropyranose + Phosphoenolpyruvate + H2O <=> Pseudaminic acid + Orthophosphate (R09841, EC 2.5.1.97). Catalysed by pseudaminic acid synthase: pseI (A0Z60_02455).
Step 6: Pseudaminic acid => CMP-pseudaminic acid. Pseudaminic acid + CTP <=> CMP-pseudaminic acid + Diphosphate (R09843, EC 2.7.7.81). Catalysed by pseudaminic acid cytidylyltransferase: pseF (A0Z60_00235).

Reaction sequence 6 (genes listed for only part of it):
Step 1: D-Glucose 1-phosphate => dTDP-glucose. dTTP + D-Glucose 1-phosphate <=> Diphosphate + dTDP-glucose (R02328, EC 2.7.7.24). Catalysed by glucose-1-phosphate thymidylyltransferase: rfbA (A0Z60_07600).
Step 2: dTDP-glucose => dTDP-4-oxo-6-deoxy-D-glucose. dTDP-glucose <=> dTDP-4-oxo-6-deoxy-D-glucose + H2O (R06513, EC 4.2.1.46). Catalysed by dTDP-glucose 4,6-dehydratase: rfbB (A0Z60_08480).
Step 3: dTDP-4-oxo-6-deoxy-D-glucose <=> dTDP-4-dehydro-beta-L-rhamnose (R06514, EC 5.1.3.13). Catalysed by dTDP-4-dehydrorhamnose 3,5-epimerase: A0Z60_06630, A0Z60_06640.
Step 4: dTDP-4-dehydro-beta-L-rhamnose => dTDP-L-rhamnose. Reaction R02777. No gene is listed for this step.

Reaction sequence 7 (genes listed for only part of it):
Step 1: Sedoheptulose 7-phosphate <=> D-glycero-alpha-D-manno-Heptose 7-phosphate (R09769, EC 5.3.1.28). Catalysed by D-sedoheptulose 7-phosphate isomerase: gmhA, A0Z60_06600.
Step 2: D-glycero-alpha-D-manno-Heptose 7-phosphate => D-glycero-alpha-D-manno-Heptose 1,7-bisphosphate. Reaction R09770. No gene is listed for this step.
Step 3: D-glycero-alpha-D-manno-Heptose 1,7-bisphosphate => D-glycero-alpha-D-manno-Heptose 1-phosphate. D-glycero-alpha-D-manno-Heptose 1,7-bisphosphate + H2O <=> D-glycero-alpha-D-manno-Heptose 1-phosphate + Orthophosphate (R09771, EC 3.1.3.83). Catalysed by D-glycero-D-manno-heptose 1,7-bisphosphate phosphatase: A0Z60_00855.
Step 4: D-glycero-alpha-D-manno-Heptose 1-phosphate => GDP-D-glycero-alpha-D-manno-heptose. D-glycero-alpha-D-manno-Heptose 1-phosphate + GTP <=> GDP-D-glycero-alpha-D-manno-heptose + Diphosphate (R09772, EC 2.7.7.71). Catalysed by D-glycero-alpha-D-manno-heptose 1-phosphate guanylyltransferase: A0Z60_06595.

Reaction sequence 8 (genes listed for only part of it):
Step 1: alpha-D-Glucose => alpha-D-Glucose 6-phosphate. Reaction R01786 or R02189. No gene is listed for this step.
Step 2: alpha-D-Glucose 6-phosphate => D-Glucose 1-phosphate. D-Glucose 1-phosphate <=> alpha-D-Glucose 6-phosphate (R00959, EC 5.4.2.2). Catalysed by phosphomannomutase / phosphoglucomutase: A0Z60_05755.
Step 3: D-Glucose 1-phosphate => UDP-glucose. UTP + D-Glucose 1-phosphate <=> Diphosphate + UDP-glucose (R00289, EC 2.7.7.9). Catalysed by UTP--glucose-1-phosphate uridylyltransferase: galU (A0Z60_05480).

Reaction sequence 9 (genes listed for only part of it):
Step 1: UDP-N-acetyl-alpha-D-glucosamine => UDP-N-acetyl-2-amino-2-deoxy-D-glucuronate. UDP-N-acetyl-alpha-D-glucosamine + 2 NAD+ + H2O <=> UDP-N-acetyl-2-amino-2-deoxy-D-glucuronate + 2 NADH + 2 H+ (R00421, EC 1.1.1.136). Catalysed by UDP-N-acetyl-D-glucosamine/UDP-N-acetyl-D-galactosamine dehydrogenase: tviB (A0Z60_00745).
Step 2: UDP-N-acetyl-2-amino-2-deoxy-D-glucuronate <=> UDP-N-acetyl-D-galactosaminuronic acid. Reaction R08706. No gene is listed for this step.
Step 3: From the substrate of step 1: UDP-N-acetyl-alpha-D-glucosamine <=> UDP-N-acetyl-D-galactosamine. Reaction R00418. No gene is listed for this step.
Step 4: UDP-N-acetyl-D-galactosamine => UDP-N-acetyl-D-galactosaminuronic acid. UDP-N-acetyl-D-galactosamine + 2 NAD+ + H2O <=> UDP-N-acetyl-D-galactosaminuronic acid + 2 NADH + 2 H+ (R06894, EC 1.1.1.-). Catalysed by UDP-N-acetyl-D-glucosamine/UDP-N-acetyl-D-galactosamine dehydrogenase: tviB.

Reaction sequence 10 (genes listed for only part of it):
Step 1: UDP-N-acetyl-alpha-D-glucosamine => UDP-2-acetamido-4-dehydro-2,6-dideoxyglucose. UDP-N-acetyl-alpha-D-glucosamine <=> UDP-2-acetamido-4-dehydro-2,6-dideoxyglucose + H2O (R10266, EC 4.2.1.135). Catalysed by UDP-N-acetylglucosamine 4,6-dehydratase: pglF (A0Z60_01045).
Step 2: UDP-2-acetamido-4-dehydro-2,6-dideoxyglucose => UDP-2-acetamido-4-amino-2,4,6-trideoxy-alpha-D-glucose. UDP-2-acetamido-4-amino-2,4,6-trideoxy-alpha-D-glucose + 2-Oxoglutarate <=> UDP-2-acetamido-4-dehydro-2,6-dideoxyglucose + L-Glutamate (R04529, EC 2.6.1.34). Catalysed by UDP-N-acetylbacillosamine transaminase: A0Z60_01040.
Step 3: UDP-2-acetamido-4-amino-2,4,6-trideoxy-alpha-D-glucose => UDP-N,N'-diacetylbacillosamine. Reaction R10099. No gene is listed for this step.

Reaction sequence 11 (genes listed for only part of it):
Step 1: GDP-mannose => GDP-4-dehydro-6-deoxy-D-mannose. Reaction R00888. No gene is listed for this step.
Step 2: GDP-4-dehydro-6-deoxy-D-mannose => GDP-6-deoxy-D-mannose. GDP-6-deoxy-D-mannose + NAD+ <=> GDP-4-dehydro-6-deoxy-D-mannose + NADH + H+ (R03397, EC 1.1.1.281). Catalysed by GDP-4-dehydro-6-deoxy-D-mannose reductase: A0Z60_06610. Alternatively: GDP-6-deoxy-D-mannose + NADP+ <=> GDP-4-dehydro-6-deoxy-D-mannose + NADPH + H+ (R03399, EC 1.1.1.281). Catalysed by GDP-4-dehydro-6-deoxy-D-mannose reductase: A0Z60_06610.

Further reactions:
UDP-N-acetyl-2-amino-2-deoxy-D-glucuronate => UDP-2-acetamido-2-deoxy-alpha-D-ribo-hex-3-uluronate. UDP-N-acetyl-2-amino-2-deoxy-D-glucuronate + NAD+ <=> UDP-2-acetamido-2-deoxy-alpha-D-ribo-hex-3-uluronate + NADH + H+ (R10140, EC 1.1.1.335). Catalysed by UDP-N-acetyl-2-amino-2-deoxyglucuronate dehydrogenase: A0Z60_07530.
D-Mannose 6-phosphate <=> D-Mannose 1-phosphate (R01818, EC 5.4.2.8). Catalysed by phosphomannomutase / phosphoglucomutase: A0Z60_05755.
dTDP-4-oxo-6-deoxy-D-glucose => dTDP-4-amino-4,6-dideoxy-D-galactose. dTDP-4-amino-4,6-dideoxy-D-galactose + 2-Oxoglutarate <=> dTDP-4-oxo-6-deoxy-D-glucose + L-Glutamate (R04438, EC 2.6.1.59). Catalysed by dTDP-4-amino-4,6-dideoxygalactose transaminase: rffA (A0Z60_07605).
GDP-4-dehydro-6-deoxy-D-mannose => GDP-L-fucose. GDP-L-fucose + NADP+ <=> GDP-4-dehydro-6-deoxy-D-mannose + NADPH + H+ (R05692, EC 1.1.1.271). Catalysed by GDP-L-fucose synthase: A0Z60_06625, A0Z60_06635.
UDP-glucose <=> UDP-alpha-D-galactose (R00291, EC 5.1.3.2). Catalysed by UDP-glucose 4-epimerase: galE (A0Z60_08100).
alpha-D-Glucose 6-phosphate <=> D-Fructose 6-phosphate (R13199, EC 5.3.1.9). Catalysed by glucose-6-phosphate isomerase: A0Z60_05795.

This pathway is Biosynthesis of nucleotide sugars - Helicobacter winghamensis.
KEGG pathway hwi01250
Class: Pathway map

Modules complete in this genome:
CMP-KDO biosynthesis, ribulose-5P => CMP-KDO (M00063)
ADP-LDmanHep biosynthesis, sedoheptulose-7P => ADP-LDmanHep (M00064)
UDP-GlcNAc biosynthesis, prokaryotes, Fru-6P => UDP-GlcNAc (M00909)
UDP-MurNAc biosynthesis, Fru-6P => UDP-MurNAc (M00995)
UDP-GlcA/GalA biosynthesis, UDP-Glc => UDP-GlcA => UDP-GalA (M00999)
